AGORA 1.03 Enterobacteriaceae bacterium 9_2_54FAA: genome-scale metabolic model of Enterobacteriaceae bacterium 9_2_54FAA
AGORA reconstructs the metabolism of human gut microbes semi-automatically (Magnusdottir et al. 2017, PMID 27893703).

The model has 1646 reactions, 1273 metabolites and 1173 genes. Metabolites by compartment: cytosol 1108, extracellular space 165.

Subsystems (reactions, genes):
- Glycerophospholipid metabolism: 231, 30
- Transport, extracellular: 198, 233
- Exchange/demand reaction: 183, 106
- Fatty acid synthesis: 135, 16
- Nucleotide interconversion: 80, 50
- Glycolysis/gluconeogenesis: 35, 36
- Vitamin B12 metabolism: 35, 26
- Cell wall biosynthesis: 33, 20
- Folate metabolism: 28, 22
- Valine, leucine, and isoleucine metabolism: 26, 23
- Arginine and proline metabolism: 26, 33
- Pentose phosphate pathway: 26, 38
- Lipopolysaccharide biosynthesis: 26, 27
- Citric acid cycle: 25, 26
- Pyrimidine synthesis: 25, 17
- Pyruvate metabolism: 24, 35
- Reactions with no subsystem: 23, 68
- Glycine, serine, alanine, and threonine metabolism: 22, 29
- NAD metabolism: 21, 18
- Starch and sucrose metabolism: 19, 16
- Pentose and glucuronate interconversions: 18, 20
- Peptide metabolism: 18, 8
- Biotin metabolism: 17, 12
- Methionine and cysteine metabolism: 17, 17
- Histidine metabolism: 16, 14
- Ubiquinone and other terpenoid-quinone biosynthesis: 15, 17
- Purine catabolism: 15, 19
- Tyrosine metabolism: 14, 13
- Vitamin B6 metabolism: 14, 11
- Aminosugar metabolism: 13, 12
- Purine synthesis: 13, 12
- Vitamin B2 metabolism: 13, 13
- Phenylalanine metabolism: 13, 17
- Glyoxylate and dicarboxylate metabolism: 13, 22
- Fatty acid oxidation: 12, 9
- Lysine metabolism: 12, 14
- Pyrimidine catabolism: 12, 7
- Glutamate metabolism: 11, 13
- CoA synthesis: 11, 10
- Fructose and mannose metabolism: 11, 12
- Tryptophan metabolism: 10, 11
- Alanine and aspartate metabolism: 10, 23
- Terpenoid backbone biosynthesis: 10, 7
- Thiamine metabolism: 9, 12
- Heme synthesis: 9, 8
- Galactose metabolism: 9, 13
- Sulfur metabolism: 8, 16
- Butanoate metabolism: 7, 9
- Glutathione metabolism: 7, 13
- Nitrogen metabolism: 7, 12
- Propanoate metabolism: 6, 15
- Urea cycle: 6, 5
- Unassigned: 5, 3
- Nucleotide salvage pathway: 4, 4
- Others: 4, 3
- beta-Alanine metabolism: 3, 4
- Oxidative phosphorylation: 3, 5
- Tetrahydrobiopterin metabolism: 3, 2
- Inositol phosphate metabolism: 3, 1
- ROS detoxification: 3, 4
- Benzoate degradation: 2, 2
- Miscellaneous: 2, 2
- Ascorbate and aldarate metabolism: 2, 2
- Cholesterol metabolism: 2, 1
- Nucleotide sugar metabolism: 2, 3
- tRNA Charging: 2, 2
- Aminobenzoate degradation: 1, 1
- Tropane, piperidine and pyridine alkaloid biosynthesis: 1, 0
- Methane metabolism: 1, 0
- Biosynthesis of siderophore group nonribosomal peptides: 1, 2
- Squalene and cholesterol synthesis: 1, 1
- Plant polysaccharide degradation: 1, 2
- Lipoate metabolism: 1, 1
- Selenoamino acid metabolism: 1, 1
- Naphthalene degradation: 1, 2

Biomass reaction biomass525: 0.0078094 acyl carrier protein + 0.092476 Peptidoglycan polymer (n subunits) + 0.50006 L-alanine + 0.0078094 S-Adenosyl-L-methionine + 0.28827 L-argininium(1+) + 0.23468 L-asparagine + 0.23468 L-aspartate(1-) + 40.1701 ATP + 0.0078094 calcium(2+) + 0.0078094 Chloride + 0.0078094 Coenzyme A + 0.0078094 Co2+ + 0.12988 CTP + 0.0078094 Cu2+ + 0.08898 L-cysteine + 0.011747 dATP + 0.011747 dCTP + 0.011747 dGTP + DNA replication + 0.011747 dTTP + 0.0078094 Flavin adenine dinucleotide oxidized + 0.0078094 Fe2+ + 0.0078094 Fe3+ + 0.25601 L-glutamine + 0.25601 L-glutamate(1-) + 0.5958 Glycine + 0.2091 GTP + 34.7965 Water + 0.092623 L-histidine + 0.28255 L-isoleucine + 0.0078094 potassium + 0.43866 L-leucine + 0.33355 L-lysinium(1+) + 0.14934 L-methionine + 0.0078094 magnesium + 0.0078094 Mn2+ + 0.0078094 Nicotinamide adenine dinucleotide + 0.0078094 Nicotinamide adenine dinucleotide phosphate + 0.18056 L-phenylalanine + 0.21543 L-proline + Protein biosynthesis + 0.0078094 Pyridoxal 5-phosphate + 0.0078094 Riboflavin + RNA transcription + 0.2097 L-serine + 0.0078094 sulfate + 0.24665 L-threonine + 0.055157 L-tryptophan + 0.13425 L-tyrosine + 0.092476 Undecaprenyl diphosphate + 0.14027 UTP + 0.4116 L-valine + 0.0078094 Zinc => 0.092476 Peptidoglycan polymer (n-1 subunits) + 40 ADP + 0.0078094 apoprotein + Produced biomass + 40 proton + 39.9922 hydrogenphosphate + 0.6024 Diphosphate